One subsystem of AGORA2 Acinetobacter lwoffii NIPH 478, a genome-scale metabolic model of Acinetobacter lwoffii NIPH 478, version 2.01: 3 reactions and 1 gene.

- 4-Hydroxymethylsalicylate + 2 proton + Nicotinamide adenine dinucleotide - reduced + O2 -> 4-Hydroxymethylcatechol + Carbon dioxide + Water + Nicotinamide adenine dinucleotide in the cytosol. salicylate,NADH:oxygen oxidoreductase (EC 1.14.13.1), encoded by F923_RS05550.
- 2 proton + m-Cresotic acid + Nicotinamide adenine dinucleotide - reduced + O2 -> 4-Methylcatechol + Carbon dioxide + Water + Nicotinamide adenine dinucleotide in the cytosol. salicylate,NADH:oxygen oxidoreductase (EC 1.14.13.1), encoded by F923_RS05550.
- 3-Methylsalicylate + 2 proton + Nicotinamide adenine dinucleotide - reduced + O2 -> 3-Methylcatechol + Carbon dioxide + Water + Nicotinamide adenine dinucleotide in the cytosol. salicylate,NADH:oxygen oxidoreductase (EC 1.14.13.1), encoded by F923_RS05550.

Subsystem: Naphthalene degradation